Purine metabolism in an organism or community that the file does not name
Subsystem of PSTv4_post_ensemble1 (gregmedlock/psy_recon), a genome-scale metabolic model of an organism or community that the file does not name. It holds 15 reactions and 17 genes.

reaction | equation | compartment | EC | gene rule | PMID
rxn00834_c: IMP dehydrogenase | NAD + H2O + IMP <=> XMP + NADH + H+ | cytosol | 1.1.1.205 | PSPTO_1449 | -
rxn00917_c: GMP synthase (glutamine-hydrolysing) | H2O + ATP + L-Glutamine + XMP => GMP + H+ + L-Glutamate + PPi + AMP | cytosol | 6.3.5.2 | PSPTO_1450 | -
rxn03004_c: phosphoribosylglycinamide formyltransferase, irreversible | 10-Formyltetrahydrofolate + GAR => Tetrahydrofolate + H+ + N-Formyl-GAR | cytosol | 2.1.2.2 | PSPTO_1699 | -
rxn01352_c: dGTPase | dGTP + H2O <=> Deoxyguanosine + Triphosphate + H+ | cytosol | 3.1.5.1 | PSPTO_2331 | -
rxn05231_c: ribonucleoside-diphosphate reductase (ADP) | ADP + trdrd => dADP + H2O + trdox | cytosol | 1.17.4.1 | PSPTO_1671 and PSPTO_1661 | -
rxn01225_c: guanine deaminase | Guanine + H+ + H2O => XAN + NH3 | cytosol | 3.5.4.3 | PSPTO_3663 | -
rxn13842_c: H+/K+-exchanging ATPase | H+ [cytosol] + H2O [cytosol] + ATP [cytosol] + K+ [extracellular space] <=> 2 H+ [extracellular space] + Phosphate [cytosol] + ADP [cytosol] + K+ [cytosol] | several | - | PSPTO_2244 or PSPTO_2242 | -
rxn02938_c: phosphoribosylaminoimidazole carboxylase | H+ + 5'-Phosphoribosyl-4-carboxy-5-aminoimidazole => AIR + CO2 | cytosol | 4.1.1.21 | PSPTO_5494 | -
rxn00303_c: GTP diphosphokinase | ATP + GTP <=> Guanosine 5'-triphosphate,3'-diphosphate + AMP | cytosol | 2.7.6.5 | PSPTO_1694 | -
rxn00132_c: 5'-nucleotidase (AMP) | H2O + AMP => H+ + Phosphate + Adenosine | cytosol | 3.1.3.5 | PSPTO_1562 | -
rxn08067_c: adentylate kinase (ITP) | ITP + AMP <=> IDP + ADP | cytosol | 2.7.4.3 | PSPTO_1509 | -
rxn00131_c: AMP nucleosidase | H2O + AMP <=> ribose-5-phosphate + Adenine | cytosol | 3.2.2.4 | PSPTO_4795 | -
rxn00139_c: adenine phosphoribosyltransferase | PRPP + Adenine => PPi + AMP | cytosol | 2.4.2.7, 2.4.2.8 | PSPTO_1990 | -
rxn00832_c: IMP cyclohydrolase | H2O + IMP <=> FAICAR | cytosol | 3.5.4.10 | PSPTO_4866 | -
rxn00242_c: Guanosine-3',5'-bis(diphosphate) 3'-pyrophosphohydrolase | Guanosine 3',5'-bis(diphosphate) + H2O => PPi + GDP | cytosol | 3.1.7.2 | PSPTO_0073 | -

Genes: PSPTO_1449, PSPTO_1699, PSPTO_2331, PSPTO_1671, PSPTO_1661, PSPTO_3663, PSPTO_2244, PSPTO_2242, PSPTO_5494, PSPTO_1694, PSPTO_1990, PSPTO_1562, PSPTO_1509, PSPTO_1450, PSPTO_4795, PSPTO_4866, PSPTO_0073